220927.3 (emmamglass/ProbioticsAndWomensHealth): Biosynthesis of type II polyketide products
Organism: Mycobacterium saskatchewanense
7 reactions and 6 genes.
The model file names no subsystems; reactions are grouped by the subsystem or pathway that their identifiers have in BiGG, VMH, KEGG or MetaCyc, so a group may be only a fragment of its pathway.
The model names genes by KEGG entries, such as sco:SCO5075. These are probably homologs, not this organism's own genes.

- (S)-DNPA + 2 H+ <-> 5-Deoxodihydrokalafungin in the cytosol. rxn04527, encoded by sco:SCO5075 or sdv:BN159_2506.
- 2,3-Dehydro-UWM6 -> Dehydrorabelomycin + 4 H+ in the cytosol. R09343, encoded by sesp:BN6_54920.
- (3R,4aR,12bR)-3,4a,7,8-tetrahydroxy-3-methyl-2,4,5,12b-tetrahydrotetraphene-1,6-dione -> Rabelomycin + 5 H+ in the cytosol. R09341, encoded by sesp:BN6_54920.
- epsilon-Rhodomycin T + H2O <-> 15-Demethoxy-epsilon-rhodomycin + H+ + Methanol in the cytosol. epsilon-rhodomycin-T acylhydrolase, encoded by ag:AAA83422.
- Plicamycin -> 4'-keto-mithramycin + 2 H+ in the cytosol. R09354, encoded by ag:CAK50787.
- (1R,2R,4S)-2-ethyl-2,7-dihydroxy-1-(methoxycarbonyl)-6,11-dioxo-4-{[2,3,6-trideoxy-4-O-{2,6-dideoxy-4-O-[(2S,5S,6S)-5-hydroxy-6-methyltetrahydro-2H-pyran-2-yl]-alpha-L-lyxo-hexopyranosyl}-3-(dimethylammonio)-alpha-L-lyxo-hexopyranosyl]oxy}-1,2,3,4,6,11-hexahydrotetracen-5-olate + O2 -> (1R,2R,4S)-2-ethyl-2,7-dihydroxy-1-(methoxycarbonyl)-6,11-dioxo-4-{[2,3,6-trideoxy-4-O-{2,6-dideoxy-4-O-[(2R,6S)-6-methyl-5-oxotetrahydro-2H-pyran-2-yl]-alpha-L-lyxo-hexopyranosyl}-3-(dimethylammonio)-alpha-L-lyxo-hexopyranosyl]oxy}-1,2,3,4,6,11-hexahydrotetracen-5-olate + H2O2 in the cytosol. aclacinomycin N:oxygen oxidoreductase (EC 1.1.3.-, 1.1.3.45), encoded by ag:ABI15166.
- O2 + (1R,2R,4S)-2-ethyl-2,7-dihydroxy-1-(methoxycarbonyl)-6,11-dioxo-4-{[2,3,6-trideoxy-4-O-{2,6-dideoxy-4-O-[(2R,6S)-6-methyl-5-oxotetrahydro-2H-pyran-2-yl]-alpha-L-lyxo-hexopyranosyl}-3-(dimethylammonio)-alpha-L-lyxo-hexopyranosyl]oxy}-1,2,3,4,6,11-hexahydrotetracen-5-olate -> (1R,2R,4S)-2-ethyl-2,7-dihydroxy-1-(methoxycarbonyl)-6,11-dioxo-4-{[2,3,6-trideoxy-4-O-{2,6-dideoxy-4-O-[(2R,6S)-6-methyl-5-oxo-5,6-dihydro-2H-pyran-2-yl]-alpha-L-lyxo-hexopyranosyl}-3-(dimethylazaniumyl)-alpha-L-lyxo-hexopyranosyl]oxy}-1,2,3,4,6,11-hexahydrotetracen-5-olate + H2O2 in the cytosol. aclacinomycin A:oxygen oxidoreductase (EC 1.3.3.-, 1.3.3.14), encoded by ag:ABI15166.

Genes: sco:SCO5075, sdv:BN159_2506, sesp:BN6_54920, ag:AAA83422, ag:CAK50787, ag:ABI15166